Sinorhizobium_meliloti_1021_SEED_model (Unsaif/metabolic_modelling_advancements): D-Alanine metabolism
Organism: Sinorhizobium meliloti 1021
3 reactions and 4 genes.
The model file names no subsystems; reactions are grouped by the subsystem or pathway that their identifiers have in BiGG, VMH, KEGG or MetaCyc, so a group may be only a fragment of its pathway.

- L Alanine <=> D Alanine in the cytosol. L-Alanine racemase (EC 5.1.1.1), encoded by smc00557.
- 2 Oxoglutarate + D Alanine <=> D Glutamate + Pyruvate in the cytosol. D-Alanine:2-oxoglutarate aminotransferase (EC 2.6.1.21), encoded by sma0093 or smc01047.
- ATP + 2 D Alanine => H + Phosphate + Ala + ADP in the cytosol. D-AlanineD-Alanine ligase (ADP-forming) (EC 6.3.2.4), encoded by smc01871.